Cardiolipin Biosynthesis CL(12:0/16:1(9Z)/18:1(9Z)/22:1(11Z)) (SMP0006680, PW007478)

Organism: Saccharomyces cerevisiae
Category: Metabolite Pathway / Metabolic

Description:
The biosynthesis of cardiolipin (CL) begins in the endoplasmic reticulum. Glycerone phosphate interacts with an NADPH resulting in the release of NADP and glycerol 3-phosphate. Glycerol 3-phosphate reacts with glycerol-3-phosphate O-acyltransferase resulting in the release of 1-acyl-sn-glycerol 3-phosphate (lysophosphatidic acid or LysoPA). The resulting compound reacts with an acyl-CoA via lysophosphatidate acyltransferase, resulting in the release of a phosphatidic acid (PA or 1,2-diacyl-sn-glycerol 3-phosphate). Phosphatidic acid is transported to the mitochondrial outer membrane. Once in, it gets transported into the mitochondrial inner membrane. The phosphatidic acid reacts with cytidine triphosphate through a phosphatidate cytidyltransferase resulting in the release of a CDP-diacylglycerol (CDP-DG). The resulting compound reacts with a glycerol 3-phosphate through a CDP-diacylglycerol-glycerol-3-phosphate 3-phosphatidyltransferase resulting in the release of cytidine monophosphate and phosphatidylglycerophosphate (PGP). PGP reacts with phosphatidylglycerophosphatase GEP4 resulting in the release of phosphatidylglycerol (PG). PG reacts with a CDP-DG through a cardiolipin synthase resulting in the release of CL and cytidine monophosphate. Cardiolipin remodelling begins with the removal of an acyl chain to form 1-monolysocardiolipin (1-MLCL) via the lipase Cld1p. This is followed by the enzyme Taz1p transferring an acyl chain from a phospholipid (e.g. phosphatidylcholine) to reform cardiolipin.

Reactions and transport:
1. Hydrogen Ion + Glycerone phosphate + NADPH => NADP + Glycerol 3-phosphate
2. (2E)-Hexadecenoyl-CoA + Glycerol 3-phosphate => Coenzyme A + 1-palmitoylglycerol 3-phosphate; catalyst: Glycerol-3-phosphate O-acyltransferase (GPT2, SCT1)
3. Palmityl-CoA + 1-palmitoylglycerol 3-phosphate => Coenzyme A + PA(12:0/16:1(9Z)); catalyst: oleoyl-CoA: lysophosphatidate acyltransferase (LOA1, ALE1, TGL4, SLC1, TGL5)
4. Transport: PA(12:0/16:1(9Z)) [Endoplasmic Reticulum] => PA(12:0/16:1(9Z)) [Mitochondrial Outer Membrane]; transporter: ERMES COMPLEX (MMM1, MDM12, MDM10, MDM34)
5. Transport: PA(12:0/16:1(9Z)) [Mitochondrial Outer Membrane] => PA(12:0/16:1(9Z)) [Inner Membrane]; transporter: Ups1/Mdm35p heterodimer (UPS1, MDM35)
6. PA(12:0/16:1(9Z)) + Cytidine triphosphate + Hydrogen Ion => CDP-DG(12:0/16:1(9Z)) + Pyrophosphate; catalyst: Phosphatidate cytidylyltransferase (CDS1, TAM41); EC 2.7.7.41
7. CDP-DG(12:0/16:1(9Z)) + Glycerol 3-phosphate => Cytidine monophosphate + PGP(16:0/16:0) + Hydrogen Ion; catalyst: CDP-diacylglycerol--glycerol-3-phosphate 3-phosphatidyltransferase (PGS1); EC 2.7.8.5
8. Water + PGP(16:0/16:0) => PG(16:0/16:0) + Phosphate; catalyst: Phosphatidylglycerophosphatase GEP4, mitochondrial (GEP4); EC 3.1.3.27
9. PG(16:0/16:0) + CDP-DG(16:0/16:0) => Cytidine monophosphate + Hydrogen Ion + CL(12:0/16:1(9Z)/18:1(9Z)/22:1(11Z)); catalyst: Cardiolipin synthase (CMP-forming) (CRD1); EC 2.7.8.41
10. CL(12:0/16:1(9Z)/18:1(9Z)/22:1(11Z)) => CL(12:0/16:1(9Z)/18:1(9Z)/22:1(11Z)) (the change is not specified)
11. CL(12:0/16:1(9Z)/18:1(9Z)/22:1(11Z)) => 1-MLCL(0:0/12:0/16:1(9Z)/18:1(9Z)); catalyst: lipase Cldp1 (CENPK1137D_3078)
12. 1-MLCL(0:0/12:0/16:1(9Z)/18:1(9Z)) => 2-MLCL(12:0/16:1(9Z)/18:1(9Z)/0:0)
13. 2-MLCL(12:0/16:1(9Z)/18:1(9Z)/0:0) => 2-MLCL(12:0/16:1(9Z)/18:1(9Z)/0:0) (the change is not specified)
14. 2-MLCL(12:0/16:1(9Z)/18:1(9Z)/0:0) => CL(12:0/16:1(9Z)/18:1(9Z)/22:1(11Z)); catalyst: transacylase Taz1p (CENPK1137D_1833)

Proteins:
Glycerol-3-phosphate O-acyltransferase 2 (GPT2, P36148); Glycerol-3-phosphate O-acyltransferase 1 (SCT1, P32784); acyl-CoA:lyso-phospholipid acyltransferase (ALE1, Q08548); Probable 1-acyl-sn-glycerol-3-phosphate acyltransferase (SLC1, P33333); Lipase 4 (TGL4, P36165); Lysophosphatidic acid:oleoyl-CoA acyltransferase 1 (LOA1, Q06508); Lipase 5 (TGL5, Q12043); CDP-diacylglycerol--glycerol-3-phosphate 3-phosphatidyltransferase (PGS1, P25578); Phosphatidate cytidylyltransferase, mitochondrial (TAM41, P53230); Phosphatidylglycerophosphatase GEP4, mitochondrial (GEP4, P38812); Protein UPS1, mitochondrial (UPS1, Q05776); Mitochondrial distribution and morphology protein 34 (MDM34, P53083); Phosphatidate cytidylyltransferase (CDS1, P38221); Mitochondrial distribution and morphology protein 35 (MDM35, O60200); Maintenance of mitochondrial morphology protein 1 (MMM1, P41800); Mitochondrial distribution and morphology protein 10 (MDM10, P18409); Mitochondrial distribution and morphology protein 12 (MDM12, Q92328); Cardiolipin synthase (CMP-forming) (CRD1, Q07560); lipase Cldp1 (CENPK1137D_3078, N1P9W4); transacylase Taz1p (CENPK1137D_1833, N1NWI7)

Metabolites:
(2E)-Hexadecenoyl-CoA; 1-MLCL(0:0/12:0/16:1(9Z)/18:1(9Z)); 1-palmitoylglycerol 3-phosphate; 2-MLCL(12:0/16:1(9Z)/18:1(9Z)/0:0); CDP-DG(12:0/16:1(9Z)); CDP-DG(16:0/16:0); CL(12:0/16:1(9Z)/18:1(9Z)/22:1(11Z)); Coenzyme A; Cytidine monophosphate; Cytidine triphosphate; Glycerol 3-phosphate; Glycerone phosphate; Hydrogen Ion; NADP; NADPH; PA(12:0/16:1(9Z)); PG(16:0/16:0); PGP(16:0/16:0); Palmityl-CoA; Phosphate; Pyrophosphate; Water

References:
PMID 8196651, PMID 7961476, PMID 15210723, PMID 7476212, PMID 8789261, PMID 9169874, PMID 11544256, PMID 8196765, PMID 24374639, PMID 7608137, PMID 1332308, PMID 8972579, PMID 8203164